Path2Models BMID000000141310: Geraniol degradation
Organism: Propionibacterium acnes (strain KPA171202 / DSM 16379)
3 reactions and 3 genes.
The model assigns no subsystems; reactions are grouped by the KEGG pathway of their KEGG reaction, so a group may be only a fragment of its pathway. Arrows are two-way because the pipeline did not curate directions.

1. R08092, EC 1.3.99.-
   FADH2 + (2E)-5-methylhexa-2,4-dienoyl-CoA <-> 5-methylhex-4-enoyl-CoA + FAD  (intracellular)
   Genes: PPA2216

2. 3-hydroxy-5-methylhex-4-enoyl-CoA hydro-lyase, EC 4.2.1.-, 4.2.1.17
   H2O + (2E)-5-methylhexa-2,4-dienoyl-CoA <-> 3-hydroxy-5-methylhex-4-enoyl-CoA  (intracellular)
   Genes: PPA1899

3. R08097, EC 2.8.3.-
   H2O + cis-geranoyl-CoA(4-) <-> H(+) + CoA + geranate  (intracellular)
   Genes: PPA2053